One subsystem of SRR9220133.asm1 (Gibbons-Lab/2021_microbiome_course_data), a genome-scale metabolic model of an organism or community that the file does not name: 66 reactions and 76 genes.
The model file names no subsystems; reactions are grouped by the subsystem or pathway that their identifiers have in BiGG, VMH, KEGG or MetaCyc, so a group may be only a fragment of its pathway.

- 4-Aminobutanoate [extracellular space] + H+ [extracellular space] => 4-Aminobutanoate [cytosol] + H+ [cytosol]. 4 aminobutyrate reversible transport in via proton symport, encoded by k141_44_9.
- Acetaldehyde [extracellular space] <=> Acetaldehyde [cytosol]. Acetaldehyde reversible transport, spontaneous (no gene).
- N-Acetyl-D-mannosamine [extracellular space] + Phosphoenolpyruvate [cytosol] => N-Acetyl-D-mannosamine 6-phosphate [cytosol] + Pyruvate [cytosol]. N-acetyl-D-mannosamine transport via PTS, encoded by k141_158_13 or k141_82_143.
- Acetate [extracellular space] => Acetate [cytosol]. Acetate transporter, encoded by k141_46_126.
- 2-Oxoglutarate [extracellular space] + H+ [extracellular space] => 2-Oxoglutarate [cytosol] + H+ [cytosol]. 2 oxoglutarate reversible transport via symport, encoded by k141_125_47 or k141_150_55 or k141_84_212.
- L-Alanine [extracellular space] + H+ [extracellular space] => L-Alanine [cytosol] + H+ [cytosol]. L alanine reversible transport via proton symport, encoded by k141_115_108 or k141_46_129 or k141_78_72.
- L-Alanine [extracellular space] + Sodium [extracellular space] => L-Alanine [cytosol] + Sodium [cytosol]. Alanine-Sodium symporter, encoded by k141_144_97 or k141_46_129 or k141_78_72.
- L-Arginine [extracellular space] + H+ [extracellular space] => L-Arginine [cytosol] + H+ [cytosol]. L arganine reversible transport via proton symport, encoded by k141_115_108 or k141_144_97 or k141_68_111.
- L-Arginine [extracellular space] <=> L-Arginine [cytosol]. ARGtiDF, encoded by k141_144_97 or k141_22_17.
- Benzoate [extracellular space] <=> Benzoate [cytosol]. Benzoate transport (diffusion), spontaneous (no gene).
- Choline [extracellular space] + H+ [extracellular space] => Choline [cytosol] + H+ [cytosol]. Choline transport via proton symport, encoded by k141_154_100 or k141_6_57.
- CO2 [extracellular space] <=> CO2 [cytosol]. CO2 transporter via diffusion, encoded by k141_84_56 (can also be spontaneous).
- L-Cysteine [extracellular space] + H+ [extracellular space] => L-Cysteine [cytosol] + H+ [cytosol]. L cysteine reversible transport via proton symport, encoded by k141_154_170.
- Cytidine [extracellular space] + Sodium [extracellular space] => Cytidine [cytosol] + Sodium [cytosol]. Cytidine transport in via sodium symport, encoded by k141_115_116 or k141_82_126.
- Deoxyadenosine [extracellular space] + H+ [extracellular space] => Deoxyadenosine [cytosol] + H+ [cytosol]. Deoxyadenosine transport in via proton symport, encoded by k141_115_116 or k141_82_126.
- Deoxycytidine [extracellular space] + H+ [extracellular space] => Deoxycytidine [cytosol] + H+ [cytosol]. Deoxycytidine transport in via proton symport, encoded by k141_115_113 or k141_115_116 or k141_82_126.
- Deoxyguanosine [extracellular space] + H+ [extracellular space] => Deoxyguanosine [cytosol] + H+ [cytosol]. Deoxyguanosine transport in via proton symport, encoded by k141_82_126.
- Deoxyinosine [extracellular space] + H+ [extracellular space] => Deoxyinosine [cytosol] + H+ [cytosol]. Deoxyinosine transport in via proton symport, encoded by k141_82_126.
- ATP [cytosol] + Deoxyribose [extracellular space] + H2O [cytosol] => ADP [cytosol] + Deoxyribose [cytosol] + H+ [cytosol] + Phosphate [cytosol]. Deoxyribose transport via ABC system, encoded by k141_88_87 and k141_88_88 and k141_88_89 and k141_88_90.
- Deoxyuridine [extracellular space] + H+ [extracellular space] => Deoxyuridine [cytosol] + H+ [cytosol]. Deoxyuridine transport in via proton symport, encoded by k141_115_116 or k141_82_126.
- H+ [extracellular space] + D-Lactate [extracellular space] => H+ [cytosol] + D-Lactate [cytosol]. D lactate transport via proton symport, encoded by k141_139_2.
- Ethanolamine [extracellular space] <=> Ethanolamine [cytosol]. Ethanolamine transport via diffusion  extracellular, encoded by k141_82_169.
- Fe2+ [extracellular space] => Fe2+ [cytosol]. Iron  II  transport, encoded by k141_101_47 or k141_49_66 or k141_72_12 or k141_95_66.
- N-Formimidoyl-L-glutamate [cytosol] <=> N-Formimidoyl-L-glutamate [extracellular space]. Transport of N-Formimidoyl-L-Glutamate, no gene assigned.
- Formate [cytosol] => Formate [extracellular space]. Formate transport via diffusion, encoded by k141_84_30.
- D-Fructose [extracellular space] + Phosphoenolpyruvate [cytosol] => D-Fructose 6-phosphate [cytosol] + Pyruvate [cytosol]. Fructose transport via PEP:Pyr PTS (f6p generating), encoded by k141_115_119 or (k141_115_119 and k141_139_166) or (k141_139_164 and k141_154_81) or (k141_8_21 and k141_8_22) or (k141_120_120 and k141_139_163 and k141_154_81) or (k141_120_121 and k141_139_164 and k141_154_81) or (k141_120_121 and k141_139_164 and k141_154_81 and k141_154_83).
- Fumarate [extracellular space] + 2 H+ [extracellular space] => Fumarate [cytosol] + 2 H+ [cytosol]. Fumarate transport via proton symport (2 H), encoded by k141_140_70.
- D-Glucose [extracellular space] + H+ [extracellular space] => D-Glucose [cytosol] + H+ [cytosol]. D-glucose transport in via proton symport, encoded by k141_44_143 or k141_88_23.
- L-Glutamine [extracellular space] + H+ [extracellular space] => L-Glutamine [cytosol] + H+ [cytosol]. L glutamine reversible transport via proton symport, encoded by k141_115_108.
- D-Glyceraldehyde [extracellular space] <=> D-Glyceraldehyde [cytosol]. Glyceraldehyde facilitated diffusion, encoded by k141_84_56 or k141_95_79.
- Glycolate [extracellular space] + H+ [extracellular space] => Glycolate [cytosol] + H+ [cytosol]. Glycolate transport via proton symport, reversible, encoded by k141_116_68 or k141_139_2.
- Glycerol [cytosol] <=> Glycerol [extracellular space]. Glycerol transport via channel, encoded by k141_84_56 or k141_95_79.
- Glycine [extracellular space] + H+ [extracellular space] => Glycine [cytosol] + H+ [cytosol]. Glycine reversible transport via proton symport, encoded by k141_101_31 or k141_115_108 or k141_46_129 or k141_78_72.
- Glycine [extracellular space] + Sodium [extracellular space] => Glycine [cytosol] + Sodium [cytosol]. Glycine transport via sodium symport, encoded by k141_46_129.
- Guanine [extracellular space] <=> Guanine [cytosol]. Guanine transport, encoded by k141_144_85.
- Guanine [extracellular space] + H+ [extracellular space] => Guanine [cytosol] + H+ [cytosol]. Guanine reversible transport via proton symport, encoded by k141_88_57 or k141_88_6.
- H2O [extracellular space] <=> H2O [cytosol]. H2O transport via diffusion, encoded by k141_84_56 or k141_88_23 or k141_95_79 (can also be spontaneous).
- H+ [extracellular space] + Hypoxanthine [extracellular space] => H+ [cytosol] + Hypoxanthine [cytosol]. Hypoxanthine reversible transport via proton symport, encoded by k141_88_57 or k141_88_6.
- H+ [extracellular space] + L-Lysine [extracellular space] => H+ [cytosol] + L-Lysine [cytosol]. L lysine reversible transport via proton symport, encoded by k141_115_108.
- L-Lysine [extracellular space] <=> L-Lysine [cytosol]. LYStiDF, encoded by k141_115_108 or k141_144_97 or k141_22_17.
- H+ [extracellular space] + L-Lactate [extracellular space] => H+ [cytosol] + L-Lactate [cytosol]. L lactate reversible transport via proton symport, encoded by k141_116_68 or k141_139_2 or k141_68_158.
- ATP [cytosol] + H2O [cytosol] + Maltotetraose [extracellular space] => ADP [cytosol] + H+ [cytosol] + Maltotetraose [cytosol] + Phosphate [cytosol]. Maltotetraose transport via ABC system (EC 3.6.3), encoded by k141_120_104 and k141_120_105 and k141_120_106.
- H+ [extracellular space] + Maltose [extracellular space] => H+ [cytosol] + Maltose [cytosol]. Maltose transport in via proton symport, encoded by k141_46_91.
- 2 H+ [extracellular space] + L-Malate [extracellular space] => 2 H+ [cytosol] + L-Malate [cytosol]. Malate transport via proton symport (2 H), encoded by k141_140_70.
- H+ [extracellular space] + D-Mannose [extracellular space] => H+ [cytosol] + D-Mannose [cytosol]. D mannose transport in via proton symport, encoded by k141_120_107 or k141_147_28 or k141_46_91.
- Sodium [extracellular space] => Sodium [cytosol]. Sodium transport (uniport), encoded by k141_120_73 or k141_88_23.
- H+ [extracellular space] + Sodium [cytosol] => H+ [cytosol] + Sodium [extracellular space]. Sodium proton antiporter  HNA is 11, encoded by k141_120_73 or k141_144_90 or k141_46_120 or k141_82_25.
- Ammonium [extracellular space] <=> Ammonium [cytosol]. Ammonia reversible transport, encoded by k141_144_64 or k141_95_79.
- H+ [extracellular space] + NMN [extracellular space] => H+ [cytosol] + NMN [cytosol]. Nmntp, encoded by k141_28_4.
- Protoheme [extracellular space] <=> Protoheme [cytosol]. Heme transport, no gene assigned.
- H+ [extracellular space] + Phosphate [extracellular space] => H+ [cytosol] + Phosphate [cytosol]. Phosphate reversible transport via symport, encoded by k141_139_22 or k141_44_115.
- H+ [extracellular space] + (R)-Pantothenate [extracellular space] => H+ [cytosol] + (R)-Pantothenate [cytosol]. Pantothenate reversible transport via proton symport, encoded by k141_120_71.
- H+ [extracellular space] + L-Proline [extracellular space] => H+ [cytosol] + L-Proline [cytosol]. L proline reversible transport via proton symport, encoded by k141_120_32 or k141_125_47 or k141_139_276 or k141_144_10 or k141_25_29.
- Sodium [extracellular space] + L-Proline [extracellular space] => Sodium [cytosol] + L-Proline [cytosol]. Na+/Proline-L symporter, encoded by k141_25_29.
- H+ [extracellular space] + Pyruvate [extracellular space] => H+ [cytosol] + Pyruvate [cytosol]. Pyruvate transport in via proton symport, encoded by k141_44_115.
- H+ [extracellular space] + Spermidine [cytosol] => H+ [cytosol] + Spermidine [extracellular space]. Spermidine transport in via proton antiport, encoded by k141_151_48.
- H+ [extracellular space] + Succinate [extracellular space] => H+ [cytosol] + Succinate [cytosol]. Succinate transport via proton symport, encoded by k141_140_70 or k141_78_5 or k141_84_212.
- Sodium [extracellular space] + Thymidine [extracellular space] => Sodium [cytosol] + Thymidine [cytosol]. Thymidine transport in via sodium symport, encoded by k141_115_116 or k141_82_126.
- Thymine [extracellular space] <=> Thymine [cytosol]. Thymine reversible transport via facilated diffusion, encoded by k141_144_85.
- Uracil [extracellular space] <=> Uracil [cytosol]. Uracil transport via facilated diffusion, encoded by k141_144_85 or k141_82_216.
- Urea [extracellular space] <=> Urea [cytosol]. Urea transport via facilitate diffusion, encoded by k141_84_56 or k141_88_23 or k141_95_79.
- H+ [extracellular space] + Uridine [extracellular space] => H+ [cytosol] + Uridine [cytosol]. Uridine transport in via proton symport, encoded by k141_115_113 or k141_115_116 or k141_82_126.
- D-Xylose [extracellular space] <=> D-Xylose [cytosol]. D xylose reversible transport, encoded by k141_116_16 or (k141_139_171 and k141_154_81 and k141_154_83).
- Ornithine [extracellular space] <=> Ornithine [cytosol]. Ornithine transport via diffusion, encoded by k141_144_97 or k141_22_17.
- Ornithine [cytosol] + Putrescine [extracellular space] <=> Ornithine [extracellular space] + Putrescine [cytosol]. Putrescine/ornithine antiporter, encoded by k141_78_8.
- H+ [extracellular space] + Ornithine [extracellular space] => H+ [cytosol] + Ornithine [cytosol]. Orntithine reversible transport in via proton symport, encoded by k141_115_108.

Subsystem: Transport, extracellular